# Taurine and hypotaurine metabolism - Desulfovibrio sp. 86
KEGG pathway delf00430
Organism: Desulfovibrio sp. 86 (Prokaryotes > Bacteria > Thermodesulfobacteriota > Desulfovibrio)
Projected from a reference pathway through KEGG orthologs, so not all of it need apply to this organism.
Only part of this genome's gene assignments is listed here.
Class: Metabolism > Metabolism of other amino acids

Phosphate acetyltransferase-acetate kinase pathway, acetyl-CoA => acetate (module M00579, complete in this genome)
1. Acetyl-CoA <=> Acetyl phosphate. Acetyl-CoA + Orthophosphate <=> CoA + Acetyl phosphate (R00230, EC 2.3.1.8). Catalysed by phosphate acetyltransferase: pta (DESU86_1954).
2. Acetyl phosphate <=> Acetate. ATP + Acetate <=> ADP + Acetyl phosphate (R00315, EC 2.7.2.1). Catalysed by acetate kinase: ackA (DESU86_1953).

Further reactions
- L-Cysteate => Taurine. L-Cysteate <=> Taurine + CO2 (R01682, EC 4.1.1.15). Catalysed by glutamate decarboxylase: gadA (DESU86_1586).
- Sulfoacetaldehyde => Acetyl phosphate + Sulfite. Sulfoacetaldehyde + Orthophosphate <=> Acetyl phosphate + Sulfite (R05651, EC 2.3.3.15). Catalysed by sulfoacetaldehyde acetyltransferase: xsc (DESU86_0495), xsc (DESU86_2383).
- Taurine => 5-L-Glutamyl-taurine. (5-L-Glutamyl)-peptide + Taurine <=> Peptide + 5-L-Glutamyl-taurine (R01687, EC 2.3.2.2). Catalysed by gamma-glutamyltranspeptidase / glutathione hydrolase: ywrD (DESU86_1118), ywrD (DESU86_2162).
- Taurine + Pyruvate <=> Sulfoacetaldehyde + L-Alanine (R05652, EC 2.6.1.77). Catalysed by taurine-pyruvate aminotransferase: tpa (DESU86_2380).
- 3-Sulfino-L-alanine => Hypotaurine. 3-Sulfino-L-alanine <=> Hypotaurine + CO2 (R02466, EC 4.1.1.15). Catalysed by glutamate decarboxylase: gadA.

Modules complete in this genome
- Phosphate acetyltransferase-acetate kinase pathway, acetyl-CoA => acetate (M00579)
